# Cardiolipin Biosynthesis CL(i-15:0/16:0/18:0/21:0) (SMP0315878, PW321543)

Organism: Mus musculus
Category: Metabolite Pathway / Metabolic
Propagated by homology from PW237681

## Summary
Cardiolipin (CL) is an important component of the inner mitochondrial membrane where it constitutes about 20% of the total lipid composition. It is essential for the optimal function of numerous enzymes that are involved in mitochondrial energy metabolism (Wikipedia). Cardiolipin biosynthesis occurs mainly in the mitochondria, but there also exists an alternative synthesis route for CDP-diacylglycerol that takes place in the endoplasmic reticulum. This second route may supplement this pathway. All membrane-localized enzymes are coloured dark green in the image. First, dihydroxyacetone phosphate (or glycerone phosphate) from glycolysis is used by the cytosolic enzyme glycerol-3-phosphate dehydrogenase [NAD(+)] to synthesize sn-glycerol 3-phosphate. Second, the mitochondrial outer membrane enzyme glycerol-3-phosphate acyltransferase esterifies an acyl-group to the sn-1 position of sn-glycerol 3-phosphate to form 1-acyl-sn-glycerol 3-phosphate (lysophosphatidic acid or LPA). Third, the enzyme 1-acyl-sn-glycerol-3-phosphate acyltransferase converts LPA into phosphatidic acid (PA or 1,2-diacyl-sn-glycerol 3-phosphate) by esterifying an acyl-group to the sn-2 position of the glycerol backbone. PA is then transferred to the inner mitochondrial membrane to continue cardiolipin synthesis. Fourth, magnesium-dependent phosphatidate cytidylyltransferase catalyzes the conversion of PA into CDP-diacylglycerol. Fifth, CDP-diacylglycerol--glycerol-3-phosphate 3-phosphatidyltransferase synthesizes phosphatidylglycerophosphate (PGP). Sixth, phosphatidylglycerophosphatase and protein-tyrosine phosphatase dephosphorylates PGP to form phosphatidylglycerol (PG). Last, cardiolipin synthase catalyzes the synthesis of cardiolipin by transferring a phosphatidyl group from a second CDP-diacylglycerol to PG. It requires a divalent metal cation cofactor.

## Proteins
Glycerol-3-phosphate dehydrogenase [NAD(+)], cytoplasmic (Gpd1, P13707); Glycerol-3-phosphate dehydrogenase [NAD(+)], cytoplasmic (Gpd1, Q5DTS5); 1-Acyl-sn-glycerol-3-phosphate acyltransferase epsilon (Agpat5, Q9D1E8); 1-acyl-sn-glycerol-3-phosphate acyltransferase epsilon (Agpat5, Q8CGN6); Phosphatidate cytidylyltransferase 2 (Cds2, Q99L43); Phosphatidate cytidylyltransferase 2 (Cds2, Q6NSU1); CDP-diacylglycerol--glycerol-3-phosphate 3-phosphatidyltransferase, mitochondrial (Pgs1, Q8BHF7); CDP-diacylglycerol--glycerol-3-phosphate 3-phosphatidyltransferase, mitochondrial (Pgs1, Q8R4R7); Phosphatidylglycerophosphatase and protein-tyrosine phosphatase 1 (Ptpmt1, Q66GT5); Phosphatidylglycerophosphatase and protein-tyrosine phosphatase 1 (Ptpmt1, Q9D622); Glycerol-3-phosphate acyltransferase; Cardiolipin synthase

## Genes in the diagram
Gpam, Crls1

## Metabolites
Coenzyme A; Cytidine monophosphate; Cytidine triphosphate; Dihydroxyacetone phosphate; Glycerol 3-phosphate; Hydrogen Ion; Isopentadecanoyl-CoA; LysoPA(i-15:0/0:0); NAD; NADH; PA(i-15:0/16:0); PG(16:0/16:0); Phosphate; Pyrophosphate; Water

## Reactions among these elements
1. Dihydroxyacetone phosphate + NADH => Glycerol 3-phosphate + NAD; catalysed by Glycerol-3-phosphate dehydrogenase [NAD(+)], cytoplasmic (Gpd1)
2. Isopentadecanoyl-CoA + Glycerol 3-phosphate => Coenzyme A + LysoPA(i-15:0/0:0); catalysed by Glycerol-3-phosphate acyltransferase

## References
PMID 3027100, PMID 3755721, PMID 3015943, PMID 1721057, PMID 16682971, PMID 16141072